One subsystem of DL (cumbof/muODE), a genome-scale metabolic model of an organism or community that the file does not name: 11 reactions and 8 genes.

1. Acetate:CoA ligase (AMP-forming), EC 6.2.1.1
   ATP + CoA + Acetate -> PPi + H+ + AMP + Acetyl-CoA  (cytosol)
   KEGG R00235; MetaNetX MNXR95413

2. pyruvate ferredoxin oxidoreductase, EC 1.2.7.1
   H+ + CO2 + Acetyl-CoA + 2 Reducedferredoxin <-> Pyruvate + CoA + 2 Oxidizedferredoxin  (cytosol)

3. ATP:acetate phosphotransferase, EC 2.7.2.1
   ATP + Acetate <-> ADP + Acetylphosphate  (cytosol)
   Genes: CP102280_1_1264
   KEGG R00315; MetaNetX MNXR95269

4. ATP:acetate adenylyltransferase, EC 6.2.1.1
   ATP + Acetate -> PPi + Acetyl adenylate  (cytosol)
   KEGG R00316; MetaNetX MNXR105307

5. acetyl adenylate:CoA acetyltransferase, EC 6.2.1.1
   CoA + Acetyl adenylate -> H+ + AMP + Acetyl-CoA  (cytosol)
   KEGG R00236; MetaNetX MNXR105304

6. Formate:tetrahydrofolate ligase (ADP-forming), EC 6.3.4.3
   ATP + Formate + Tetrahydrofolate -> Phosphate + ADP + 10-Formyltetrahydrofolate  (cytosol)
   Genes: CP102280_1_2404
   KEGG R00943; MetaNetX MNXR99672

7. 5,10-Methenyltetrahydrofolate 5-hydrolase(decyclizing), EC 3.5.4.9
   H2O + 5-10-Methenyltetrahydrofolate <-> H+ + 10-Formyltetrahydrofolate  (cytosol)
   Genes: CP102280_1_1972
   KEGG R01655; MetaNetX MNXR101748

8. glycine synthase, EC 1.4.4.2
   NAD + Glycine + Tetrahydrofolate -> CO2 + NADH + NH3 + 5-10-Methylenetetrahydrofolate  (cytosol)
   Genes: CP102280_1_1713
   KEGG R01221; MetaNetX MNXR100330

9. 5,10-methylenetetrahydrofolate:NADP+ oxidoreductase, EC 1.5.1.5
   NADP + 5-10-Methylenetetrahydrofolate <-> NADPH + 5-10-Methenyltetrahydrofolate  (cytosol)
   Genes: CP102280_1_1972
   KEGG R01220; MetaNetX MNXR101749

10. ATP:propanoate phosphotransferase, EC 2.7.2.15, 2.7.2.1
   ATP + Propionate <-> ADP + Propionyl phosphate  (cytosol)
   Genes: CP102280_1_1264
   KEGG R01353; MetaNetX MNXR106946

11. acetyl-phosphate ammonia:thioredoxin disulfide oxidoreductase(glycine-forming), EC 1.21.4.2
   Phosphate + H+ + Glycine + trdrd -> H2O + NH3 + Acetylphosphate + trdox  (cytosol)
   Genes: (CP102280_1_683 or CP102280_1_684) and (CP102280_1_690 or CP102280_1_691)
   KEGG R07226; MetaNetX MNXR110913

Subsystem: reductive glycine pathway of autotrophic CO2 fixation